GSMM_BcAH187_C3 (1) (jplfaria/play): NAD Metabolism
Organism: an organism or community that the file does not name
4 reactions and 3 genes.
The model file names no subsystems; reactions are grouped by the subsystem or pathway that their identifiers have in BiGG, VMH, KEGG or MetaCyc, so a group may be only a fragment of its pathway.

reaction | equation | compartment | EC | gene rule | PMID
NMNHYD: Nicotinamide ribonucleotide phosphohydrolase | H2O + NMN => Phosphate + N Ribosylnicotinamide C11H15N2O5 | cytosol | 3.1.3.5 | G_WP_079994036_1 | -
PNP: Purine nucleoside phosphorylase | Phosphate + N Ribosylnicotinamide C11H15N2O5 <=> H+ + Nicotinamide + Alpha-D-Ribose 1-phosphate | cytosol | 2.4.2.1 | G_WP_000110707_1 or G_WP_001078446_1 | -
NP1: Nucleotide phosphatase | H+ + Nicotinate + Alpha-D-Ribose 1-phosphate => Phosphate + Nicotinate D-ribonucleoside | cytosol | 2.4.2.1 | - | -
NICRNS: Nicotinate D-ribonucleotide synthase (ATP) | ATP + Nicotinate D-ribonucleoside => ADP + H+ + Nicotinate D-ribonucleotide | cytosol | 2.7.1.173 | G_WP_079994036_1 | -